Lactobacillus reuteri JCM 1112 (Tjmoutinho/Lactobacillus): Peptidoglycan biosynthesis
Organism: Limosilactobacillus reuteri subsp. reuteri JCM 1112 = DSM 20016
7 reactions and 4 genes.
The model file names no subsystems; reactions are grouped by the subsystem or pathway that their identifiers have in BiGG, VMH, KEGG or MetaCyc, so a group may be only a fragment of its pathway.

- ATP + L-Lysine + UDP-N-acetylmuramoyl-L-alanyl-D-glutamate <=> ADP + Phosphate + H+ + UDP-N-acetylmuramoyl-L-alanyl-D-glutamyl-L-lysine in the cytosol. UDP-N-acetylmuramoyl-L-alanyl-D-glutamate:L-lysine gamma-ligase (ADP-forming) (EC 6.3.2.7), encoded by 557433_._4_._peg_._1258.
- H2O + Bactoprenyl diphosphate => Phosphate + 2 H+ + Undecaprenylphosphate in the cytosol. Undecaprenyl-diphosphate phosphohydrolase (EC 3.6.1.27), no gene assigned.
- Undecaprenylphosphate + UDPMurAc(oyl-L-Ala-D-gamma-Glu-L-Lys-D-Ala-D-Ala) <=> UMP + MurAc(oyl-L-Ala-D-gamma-Glu-L-Lys-D-Ala-D-Ala)-diphospho- undecaprenol in the cytosol. UDPMurAc(oyl-L-Ala-D-gamma-Glu-L-Lys-D-Ala-D-Ala):undecaprenyl-phosphate phospho-N-acetylmuramoyl-pentapeptide-transferase (EC 2.7.8.13), encoded by 557433_._4_._peg_._608.
- Undecaprenylphosphate + UDP-N-acetylmuramoyl-L-alanyl-D-glutamyl-6-carboxy-L-lysyl-D-alanyl- D-alanine <=> UMP + Undecaprenyl-diphospho-N-acetylmuramoyl-L-alanyl-D-glutamyl-meso-2-6-diaminopimeloyl-D-alanyl-D-alanine in the cytosol. UDP-N-acetylmuramoyl-L-alanyl-gamma-D-glutamyl-meso-2,6-diaminopimeloyl-D-alanyl-D-alanine:undecaprenyl-phosphate phospho-N-acetylmuramoyl-pentapeptide-transferase (EC 2.7.8.13), encoded by 557433_._4_._peg_._608.
- UDP-N-acetylglucosamine + Undecaprenyl-diphospho-N-acetylmuramoyl-L-alanyl-D-glutamyl-meso-2-6-diaminopimeloyl-D-alanyl-D-alanine <=> UDP + Undecaprenyl-diphospho-N-acetylmuramoyl--N-acetylglucosamine-L-ala-D-glu-meso-2-6-diaminopimeloyl-D-ala-D-ala in the cytosol. UDP-N-acetyl-D-glucosamine:undecaprenyl-diphospho-N-acetylmuramoyl-L-alanyl-gamma-D-glutamyl-meso-2,6-diaminopimeloyl-D-alanyl-D-alanine 4-beta-N-acetylglucosaminlytransferase (EC 2.4.1.227), encoded by 557433_._4_._peg_._610.
- UDP-N-acetylglucosamine + MurAc(oyl-L-Ala-D-gamma-Glu-L-Lys-D-Ala-D-Ala)-diphospho- undecaprenol <=> UDP + Undecaprenyl-diphospho-N-acetylmuramoyl-(N-acetylglucosamine)-L-alanyl-gamma-D-glutamyl-L-lysyl-D-alanyl-D-alanine in the cytosol. UDP-N-acetyl-D-glucosamine:N-acetyl-alpha-D-muramyl(oyl-L-Ala-gamma-D-Glu-L-Lys-D-Ala-D-Ala)-diphosphoundecaprenol 4-beta-N-acetylglucosaminlytransferase (EC 2.4.1.227), encoded by 557433_._4_._peg_._610.
- ATP + NH3 + Undecaprenyl-diphospho-N-acetylmuramoyl-(N-acetylglucosamine)-L-alanyl-gamma-D-glutamyl-L-lysyl-D-alanyl-D-alanine => ADP + Phosphate + H+ + Undecaprenyl-diphospho-N-acetylmuramoyl-(N-acetylglucosamine)-L-alanyl-D-isoglutaminyl-L-lysyl-D-alanyl-D-alanine in the cytosol. Undecaprenyl-diphospho-N-acetylmuramoyl-(N-acetylglucosamine)-L-alanyl-gamma-D-glutamyl-L-lysyl-D-alanyl-D-alanine:ammonia ligase (ADP-forming) (EC 6.3.5.-), encoded by 557433_._4_._peg_._1251.